One subsystem of SRR9222232.asm1 (Gibbons-Lab/2021_microbiome_course_data), a genome-scale metabolic model of an organism or community that the file does not name: 14 reactions and 8 genes.
The model file names no subsystems; reactions are grouped by the subsystem or pathway that their identifiers have in BiGG, VMH, KEGG or MetaCyc, so a group may be only a fragment of its pathway.

reaction | equation | compartment | EC | gene rule | PMID
Allantoinase | Allantoin + H2O => Allantoate + H+ | cytosol | 3.5.2.5 | k79_65_26 | -
L-glutamate ferredoxin oxidoreductase | 2-Oxoglutarate + 2 Reduced ferredoxin + L-Glutamine + 2 H+ => 2 Oxidized ferredoxin + 2 L-Glutamate | cytosol | 1.4.7.1 | k79_43_13 | -
Carboxylic acid dissociation | CO2 + H2O <=> Carbonic acid | cytosol | - | k79_60_22 | -
NADH:flavorubredoxin oxidoreductase | H+ + NADH + 2 Nitric oxide => H2O + Nitrous oxide + NAD+ | cytosol | 1.7.1.14 | k79_65_16 or k79_94_1 | -
Nitrous oxide reductase (nadh) | H+ + Nitrous oxide + NADH => H2O + Nitrogen + NAD+ | cytosol | 1.7.99.6 | k79_4_39 | -
Nitric oxide dioxygenase | NADH + 2 Nitric oxide + 2 O2 => H+ + NAD+ + 2 Nitrate | cytosol | 1.14.12.17 | k79_140_19 | -
Ferredoxin-nitrate reductase | 2 Reduced ferredoxin + 2 H+ + Nitrate => 2 Oxidized ferredoxin + H2O + Nitrite | cytosol | 1.7.7.2 | k79_18_86 | -
Nitrite Reductase (NADPH) | 5 H+ + 3 NADPH + Nitrite => 2 H2O + 3 NADP+ + Ammonium | cytosol | 1.7.1.4 | k79_65_16 | -
Nitrite reductase (NADH) | 4 H+ + 3 NADH + Nitrite => H2O + 3 NAD+ + Ammonium hydroxide | cytosol | - | k79_65_16 | -
Nitrite reductase (NADPH) | 4 H+ + 3 NADPH + Nitrite => H2O + 3 NADP+ + Ammonium hydroxide | cytosol | 1.7.1.4 | k79_65_16 | -
Nitrate reductase (NADH) | H+ + NADH + Nitrate => H2O + NAD+ + Nitrite | cytosol | 1.7.1.1, 1.7.1.2 | k79_18_86 | -
Nitric oxide dioxygenase | NADPH + 2 Nitric oxide + 2 O2 => H+ + NADP+ + 2 Nitrate | cytosol | 1.14.12.17 | k79_140_19 | -
Nitrite Reductase (Ubiquinole-8, periplasm) | 2 H+ [periplasm] + Nitrite [periplasm] + 3 Ubiquinol-8 [cytosol] => 2 H2O [periplasm] + Ammonium [periplasm] + 3 Ubiquinone-8 [cytosol] | several | - | - | -
Ureidoglycolate hydrolase | H2O + 2 H+ + (-)-Ureidoglycolate => CO2 + Glyoxylate + 2 Ammonium | cytosol | 3.5.1.116, 3.5.3.19 | - | -

Genes: k79_65_26, k79_43_13, k79_60_22, k79_4_39, k79_18_86, k79_65_16, k79_94_1, k79_140_19

Subsystem: Nitrogen metabolism